A KEGG organism pathway
Organism: Helicobacter pylori UM037 (Prokaryotes > Bacteria > Campylobacterota > Helicobacter)
Projected from a reference pathway through KEGG orthologs, so not all of it need apply to this organism.

Interactions and regulation (reference wiring, genes placed by orthology)
* K750_09470 [luxS] is linked to R-THMF (relation type not given).

Genes
* K750_09470: S-ribosylhomocysteinase [K07173; EC 4.4.1.21]
* K750_02010: anthranilate synthase [K01657; EC 4.1.3.27]
* K750_02005: anthranilate synthase subunit II [K01658; EC 4.1.3.27]
* K750_07885: phospho-2-dehydro-3-deoxyheptonate aldolase [K01626; EC 2.5.1.54]
* K750_04930: GTP cyclohydrolase [K01497; EC 3.5.4.25]
* K750_01015: riboflavin biosynthesis protein RibG [K11752; EC 3.5.4.26, 1.1.1.193]
* K750_01205: insertase [K03217]
* K750_02425: preprotein translocase subunit SecE [K03073]
* K750_02165: preprotein translocase subunit SecG [K03075]
* K750_01935: preprotein translocase subunit SecY [K03076]
* K750_00430: preprotein translocase subunit YajC [K03210]
* K750_06445: preprotein translocase subunit SecA [K03070; EC 7.4.2.8]
* K750_06280: cell division protein FtsY [K03110]
* K750_02680: signal recognition particle [K03106; EC 3.6.5.4]

This pathway is Quorum sensing - Helicobacter pylori UM037.
KEGG pathway hpyi02024
Class: Cellular Processes > Cellular community - prokaryotes
